Pentose and glucuronate interconversions in Lactobacillus iners LEAF 3008A a
Subsystem of AGORA2 Lactobacillus iners LEAF 3008A a, a genome-scale metabolic model of Lactobacillus iners LEAF 3008A a, version 2.01. It holds 7 reactions and 10 genes.
Reactions are grouped by the subsystem they have in other AGORA2 strains.

reaction | equation | compartment | EC | gene rule | PMID
L-arabinose isomerase | L-arabinose ⇌ L-Ribulose | cytoplasm | 5.3.1.4 | WP_006733448.1 or HMPREF9219_RS05025 | -
GDP-L-galactose phosphorylase | phosphate + GDP-L-galactose ⇌ D-galactopyranose 1-phosphate + GDP + H+ | cytoplasm | - | WP_006736511.1 | -
D-Galactono-1,4-lactone hydroxyacylhydrolase | gamma-D-Galactonolactone + H2O ⇌ D-Galactonate + H+ | cytoplasm | - | pth | -
ATP:D-galacturonate 1-phosphotransferase | ATP + D-Galacturonate ⇌ ADP + D-Galacturonate 1-phosphate | cytoplasm | - | HMPREF9219_RS04695 or udk | -
L-ribulose-5-phosphate 3-epimerase | L-Ribulose 5-phosphate ⇌ L-Xylulose 5-phosphate | cytoplasm | - | 879304.3.925_38.peg | -
Rhamnulose-1-phosphate aldolase (xylulose-1-phosphate) | L-Xylulose 1-phosphate → Dihydroxyacetone phosphate + glycolaldehyde | cytoplasm | 4.1.2.19 | HMPREF9219_RS04600 | -
xylose isomerase | aldehydo-D-xylose ⇌ D-xylulose | cytoplasm | 5.3.1.5 | G6Z82_RS04400 or HMPREF9219_RS05005 | -

Genes: WP_006733448.1, HMPREF9219_RS05025, WP_006736511.1, pth, HMPREF9219_RS04695, udk, 879304.3.925_38.peg, HMPREF9219_RS04600, G6Z82_RS04400, HMPREF9219_RS05005